MetaCyc:pyrimidine deoxyribonucleotide phosphorylation in Arabidopsis thaliana
Subsystem of Model Exported from COBRA Toolbox (emilpaulitz/PCM), a genome-scale metabolic model of Arabidopsis thaliana. It holds 17 reactions and 5 genes.

1. ATP:dTDP phosphotransferase (R02093_EXP_1), EC 2.7.4.6
   Adenosine 5-triphosphate + H+, proton + dTDP + 0.0486281 prot_O49203 → Adenosine 5-diphosphate + dTTP  (chloroplast)
   Genes: NDPK3

2. ATP:dTDP phosphotransferase (reversible) (R02093_REV_EXP_1), EC 2.7.4.6
   Adenosine 5-diphosphate + dTTP + 0.00342846 prot_O49203 → Adenosine 5-triphosphate + H+, proton + dTDP  (chloroplast)
   Genes: NDPK3

3. ATP:dTDP phosphotransferase (R02093_EXP_2), EC 2.7.4.6
   Adenosine 5-triphosphate + H+, proton + dTDP + 0.0982615 prot_F4JPD8 → Adenosine 5-diphosphate + dTTP  (chloroplast)
   Genes: AT4G23895

4. ATP:dTDP phosphotransferase (reversible) (R02093_REV_EXP_2), EC 2.7.4.6
   Adenosine 5-diphosphate + dTTP + 0.00692779 prot_F4JPD8 → Adenosine 5-triphosphate + H+, proton + dTDP  (chloroplast)
   Genes: AT4G23895

5. ATP:dTDP phosphotransferase (R02093_EXP_3), EC 2.7.4.6
   Adenosine 5-triphosphate + H+, proton + dTDP + 0.0487018 prot_Q8LAH8 → Adenosine 5-diphosphate + dTTP  (chloroplast)
   Genes: AT4G23900

6. ATP:dTDP phosphotransferase (reversible) (R02093_REV_EXP_3), EC 2.7.4.6
   Adenosine 5-diphosphate + dTTP + 0.00343365 prot_Q8LAH8 → Adenosine 5-triphosphate + H+, proton + dTDP  (chloroplast)
   Genes: AT4G23900

7. ATP:dTDP phosphotransferase (R02093_EXP_4), EC 2.7.4.6
   Adenosine 5-triphosphate + H+, proton + dTDP + 0.0482804 prot_O64903 → Adenosine 5-diphosphate + dTTP  (chloroplast)
   Genes: NDPK2

8. ATP:dTDP phosphotransferase (reversible) (R02093_REV_EXP_4), EC 2.7.4.6
   Adenosine 5-diphosphate + dTTP + 0.00340394 prot_O64903 → Adenosine 5-triphosphate + H+, proton + dTDP  (chloroplast)
   Genes: NDPK2

9. ATP:dTMP phosphotransferase (R02094), EC 2.7.4.12, 2.7.4.9
   Adenosine 5-triphosphate + H+, proton + dTMP + 0.922285 prot_Q0WW55 → Adenosine 5-diphosphate + dTDP  (chloroplast)
   Genes: ZEU1
   Note: Imported from aragem model, gpr from Uniprot

10. ATP:dCDP phosphotransferase (reversible) (R02326_REV_EXP_1), EC 2.7.4.6
   Adenosine 5-diphosphate + dCTP + 0.00342846 prot_O49203 → Adenosine 5-triphosphate + H+, proton + dCDP  (chloroplast)
   Genes: NDPK3

11. ATP:dCDP phosphotransferase (R02326_EXP_1), EC 2.7.4.6
   Adenosine 5-triphosphate + H+, proton + dCDP + 0.0674371 prot_O49203 → Adenosine 5-diphosphate + dCTP  (chloroplast)
   Genes: NDPK3

12. ATP:dCDP phosphotransferase (reversible) (R02326_REV_EXP_2), EC 2.7.4.6
   Adenosine 5-diphosphate + dCTP + 0.00692779 prot_F4JPD8 → Adenosine 5-triphosphate + H+, proton + dCDP  (chloroplast)
   Genes: AT4G23895

13. ATP:dCDP phosphotransferase (R02326_EXP_2), EC 2.7.4.6
   Adenosine 5-triphosphate + H+, proton + dCDP + 0.136268 prot_F4JPD8 → Adenosine 5-diphosphate + dCTP  (chloroplast)
   Genes: AT4G23895

14. ATP:dCDP phosphotransferase (reversible) (R02326_REV_EXP_3), EC 2.7.4.6
   Adenosine 5-diphosphate + dCTP + 0.00343365 prot_Q8LAH8 → Adenosine 5-triphosphate + H+, proton + dCDP  (chloroplast)
   Genes: AT4G23900

15. ATP:dCDP phosphotransferase (R02326_EXP_3), EC 2.7.4.6
   Adenosine 5-triphosphate + H+, proton + dCDP + 0.0675393 prot_Q8LAH8 → Adenosine 5-diphosphate + dCTP  (chloroplast)
   Genes: AT4G23900

16. ATP:dCDP phosphotransferase (reversible) (R02326_REV_EXP_4), EC 2.7.4.6
   Adenosine 5-diphosphate + dCTP + 0.00340394 prot_O64903 → Adenosine 5-triphosphate + H+, proton + dCDP  (chloroplast)
   Genes: NDPK2

17. ATP:dCDP phosphotransferase (R02326_EXP_4), EC 2.7.4.6
   Adenosine 5-triphosphate + H+, proton + dCDP + 0.0669549 prot_O64903 → Adenosine 5-diphosphate + dCTP  (chloroplast)
   Genes: NDPK2